Pathway: Biosynthesis of cofactors - Haliangium ochraceum (part 1 of 2)
KEGG pathway hoh01240
Organism: Haliangium ochraceum (Prokaryotes > Bacteria > Myxococcota > Haliangium)
Derived from the reference map by orthology, which does not show that the pathway is active here.
Class: Pathway map

Heme biosynthesis, plants and bacteria, glutamate => heme (module M00121, complete in this genome):
1) L-Glutamate => L-Glutamyl-tRNA(Glu). tRNA(Glu) + L-Glutamate + ATP <=> L-Glutamyl-tRNA(Glu) + Diphosphate + AMP (R05578, EC 6.1.1.17). Catalysed by glutamyl-tRNA synthetase: Hoch_4662.
2) L-Glutamyl-tRNA(Glu) => (S)-4-Amino-5-oxopentanoate. L-Glutamyl-tRNA(Glu) + NADPH + H+ <=> (S)-4-Amino-5-oxopentanoate + tRNA(Glu) + NADP+ (R04109, EC 1.2.1.70). Catalysed by glutamyl-tRNA reductase: Hoch_6799.
3) (S)-4-Amino-5-oxopentanoate => 5-Aminolevulinate. 5-Aminolevulinate <=> (S)-4-Amino-5-oxopentanoate (R02272, EC 5.4.3.8). Catalysed by glutamate-1-semialdehyde 2,1-aminomutase: Hoch_0343, Hoch_4475, Hoch_6015.
4) 5-Aminolevulinate => Porphobilinogen. 2 5-Aminolevulinate <=> Porphobilinogen + 2 H2O (R00036, EC 4.2.1.24). Catalysed by porphobilinogen synthase: Hoch_3924.
5) Porphobilinogen => Hydroxymethylbilane. 4 Porphobilinogen + H2O <=> Hydroxymethylbilane + 4 Ammonia (R00084, EC 2.5.1.61). Catalysed by hydroxymethylbilane synthase: Hoch_6800.
6) Hydroxymethylbilane => Uroporphyrinogen III. Hydroxymethylbilane <=> Uroporphyrinogen III + H2O (R03165, EC 4.2.1.75). Catalysed by uroporphyrinogen III methyltransferase / synthase: Hoch_3452.
7) Uroporphyrinogen III => Coproporphyrinogen III. Uroporphyrinogen III <=> Coproporphyrinogen III + 4 CO2 (R03197, EC 4.1.1.37). Catalysed by uroporphyrinogen decarboxylase: Hoch_5896.
8) Coproporphyrinogen III => Protoporphyrinogen IX. Coproporphyrinogen III + Oxygen <=> Protoporphyrinogen IX + 2 CO2 + 2 H2O (R03220, EC 1.3.3.3). Catalysed by coproporphyrinogen III oxidase: Hoch_2765.
9) Protoporphyrinogen IX => Protoporphyrin. Protoporphyrinogen IX + 3 Acceptor <=> Protoporphyrin + 3 Reduced acceptor (R12605, EC 1.3.99.-). Catalysed by protoporphyrinogen IX oxidase: Hoch_0384, Hoch_5410.
10) Protoporphyrin => Heme. Protoporphyrin + Fe2+ <=> Heme + 2 H+ (R00310, EC 4.98.1.1). Catalysed by protoporphyrin/coproporphyrin ferrochelatase: Hoch_5683.

Tetrahydrofolate biosynthesis, GTP => THF (module M00126, complete in this genome):
1) GTP => Formamidopyrimidine nucleoside triphosphate. GTP + H2O <=> Formamidopyrimidine nucleoside triphosphate (R00428, EC 3.5.4.16). Catalysed by GTP cyclohydrolase IA: Hoch_6562.
2) Formamidopyrimidine nucleoside triphosphate => 2,5-Diaminopyrimidine nucleoside triphosphate. Formamidopyrimidine nucleoside triphosphate + H2O <=> 2,5-Diaminopyrimidine nucleoside triphosphate + Formate (R05046, EC 3.5.4.16). Catalysed by GTP cyclohydrolase IA: Hoch_6562.
3) 2,5-Diaminopyrimidine nucleoside triphosphate <=> 2,5-Diamino-6-(5'-triphosphoryl-3',4'-trihydroxy-2'-oxopentyl)-amino-4-oxopyrimidine (R05048, EC 3.5.4.16). Catalysed by GTP cyclohydrolase IA: Hoch_6562.
4) 2,5-Diamino-6-(5'-triphosphoryl-3',4'-trihydroxy-2'-oxopentyl)-amino-4-oxopyrimidine => 7,8-Dihydroneopterin 3'-triphosphate. 7,8-Dihydroneopterin 3'-triphosphate + H2O <=> 2,5-Diamino-6-(5'-triphosphoryl-3',4'-trihydroxy-2'-oxopentyl)-amino-4-oxopyrimidine (R04639, EC 3.5.4.16). Catalysed by GTP cyclohydrolase IA: Hoch_6562.
5) 7,8-Dihydroneopterin 3'-triphosphate => Dihydroneopterin phosphate. Reaction R04638. No gene is listed for this step.
6) Dihydroneopterin phosphate => 7,8-Dihydroneopterin. Reaction R04621. No gene is listed for this step.
- Alternative to steps 5-6: 7,8-Dihydroneopterin 3'-triphosphate => 7,8-Dihydroneopterin. 7,8-Dihydroneopterin 3'-triphosphate + 3 H2O <=> 7,8-Dihydroneopterin + 3 Orthophosphate (R04620, EC 3.1.3.1). Catalysed by alkaline phosphatase D: Hoch_1243, Hoch_3815, Hoch_5492.
7) 7,8-Dihydroneopterin => 6-(Hydroxymethyl)-7,8-dihydropterin. 7,8-Dihydroneopterin <=> Glycolaldehyde + 6-(Hydroxymethyl)-7,8-dihydropterin (R03504, EC 4.1.2.25). Catalysed by 7,8-dihydroneopterin aldolase/epimerase/oxygenase: Hoch_2194.
8) 6-(Hydroxymethyl)-7,8-dihydropterin => 6-Hydroxymethyl-7,8-dihydropterin diphosphate. ATP + 6-(Hydroxymethyl)-7,8-dihydropterin <=> AMP + 6-Hydroxymethyl-7,8-dihydropterin diphosphate (R03503, EC 2.7.6.3). Catalysed by 2-amino-4-hydroxy-6-hydroxymethyldihydropteridine diphosphokinase: Hoch_6873.
9) From the product of step 7: 6-(Hydroxymethyl)-7,8-dihydropterin => Dihydropteroate. 6-(Hydroxymethyl)-7,8-dihydropterin + 4-Aminobenzoate <=> Dihydropteroate + H2O (R03066, EC 2.5.1.15). Catalysed by dihydropteroate synthase: Hoch_3549.
10) From the product of step 8: 6-Hydroxymethyl-7,8-dihydropterin diphosphate => Dihydropteroate. 6-Hydroxymethyl-7,8-dihydropterin diphosphate + 4-Aminobenzoate <=> Diphosphate + Dihydropteroate (R03067, EC 2.5.1.15). Catalysed by dihydropteroate synthase: Hoch_3549.
11) Dihydropteroate => Dihydrofolate. ATP + Dihydropteroate + L-Glutamate <=> ADP + Orthophosphate + Dihydrofolate (R02237, EC 6.3.2.12, 6.3.2.17). Catalysed by dihydrofolate synthase / folylpolyglutamate synthase: Hoch_3755.
12) Dihydrofolate <=> Tetrahydrofolate. Tetrahydrofolate + NAD+ <=> Dihydrofolate + NADH + H+ (R00936, EC 1.5.1.3). Catalysed by dihydrofolate reductase: Hoch_5413. Alternatively: Tetrahydrofolate + NADP+ <=> Dihydrofolate + NADPH + H+ (R00939, EC 1.5.1.3). Catalysed by dihydrofolate reductase: Hoch_5413.

Pyrimidine ribonucleotide biosynthesis, UMP => UDP/UTP,CDP/CTP (module M00052, complete in this genome):
1) UMP <=> UDP. ATP + UMP <=> ADP + UDP (R00158, EC 2.7.4.22). Catalysed by uridylate kinase: Hoch_6119.
2) UDP <=> UTP. ATP + UDP <=> ADP + UTP (R00156, EC 2.7.4.6). Catalysed by nucleoside-diphosphate kinase: Hoch_5149.
3) UTP => CTP. ATP + UTP + Ammonia <=> ADP + Orthophosphate + CTP (R00571, EC 6.3.4.2). Catalysed by CTP synthase: Hoch_2751. Alternatively: ATP + UTP + L-Glutamine + H2O <=> ADP + Orthophosphate + CTP + L-Glutamate (R00573, EC 6.3.4.2). Catalysed by CTP synthase: Hoch_2751.
4) CTP <=> CDP. ATP + CDP <=> ADP + CTP (R00570, EC 2.7.4.6). Catalysed by nucleoside-diphosphate kinase: Hoch_5149.

NAD biosynthesis, aspartate => quinolinate => NAD (module M00115, complete in this genome):
1) L-Aspartate => Iminoaspartate. L-Aspartate + Oxygen <=> Iminoaspartate + Hydrogen peroxide (R00481, EC 1.4.3.16). Catalysed by L-aspartate oxidase: Hoch_4514.
2) Iminoaspartate => Quinolinate. Quinolinate + 2 H2O + Orthophosphate <=> Iminoaspartate + Glycerone phosphate (R04292, EC 2.5.1.72). Catalysed by quinolinate synthase: Hoch_5221.
3) Quinolinate => Nicotinate D-ribonucleotide. Nicotinate D-ribonucleotide + Diphosphate + CO2 <=> Quinolinate + 5-Phospho-alpha-D-ribose 1-diphosphate (R03348, EC 2.4.2.19). Catalysed by nicotinate-nucleotide pyrophosphorylase (carboxylating): Hoch_6033.
4) Nicotinate D-ribonucleotide => Deamino-NAD+. ATP + Nicotinate D-ribonucleotide <=> Diphosphate + Deamino-NAD+ (R03005, EC 2.7.7.18). Catalysed by nicotinate-nucleotide adenylyltransferase: Hoch_3718.
5) Deamino-NAD+ => NAD+. ATP + Deamino-NAD+ + L-Glutamine + H2O <=> AMP + Diphosphate + NAD+ + L-Glutamate (R00257, EC 6.3.5.1). Catalysed by NAD+ synthase (glutamine-hydrolysing): Hoch_3633.

Coenzyme A biosynthesis, pantothenate => CoA (module M00120, complete in this genome):
1) Pantothenate => D-4'-Phosphopantothenate. ATP + Pantothenate <=> ADP + D-4'-Phosphopantothenate (R03018, EC 2.7.1.33). Catalysed by type III pantothenate kinase: Hoch_4446.
2) D-4'-Phosphopantothenate => (R)-4'-Phosphopantothenoyl-L-cysteine. CTP + D-4'-Phosphopantothenate + L-Cysteine <=> CMP + Diphosphate + (R)-4'-Phosphopantothenoyl-L-cysteine (R04231, EC 6.3.2.5). Catalysed by phosphopantothenoylcysteine decarboxylase / phosphopantothenate---cysteine ligase: Hoch_4196, Hoch_5016, Hoch_5536, Hoch_5537.
3) (R)-4'-Phosphopantothenoyl-L-cysteine => Pantetheine 4'-phosphate. (R)-4'-Phosphopantothenoyl-L-cysteine <=> Pantetheine 4'-phosphate + CO2 (R03269, EC 4.1.1.36). Catalysed by phosphopantothenoylcysteine decarboxylase / phosphopantothenate---cysteine ligase: Hoch_4196, Hoch_5016, Hoch_5536, Hoch_5537.
4) Pantetheine 4'-phosphate => Dephospho-CoA. ATP + Pantetheine 4'-phosphate <=> Diphosphate + Dephospho-CoA (R03035, EC 2.7.7.3). Catalysed by pantetheine-phosphate adenylyltransferase: Hoch_4969.
5) Dephospho-CoA => CoA. ATP + Dephospho-CoA <=> ADP + CoA (R00130, EC 2.7.1.24). Catalysed by dephospho-CoA kinase: Hoch_2732.

Biotin biosynthesis, pimeloyl-ACP/CoA => biotin (module M00123, complete in this genome):
1) Pimeloyl-[acyl-carrier protein] => 8-Amino-7-oxononanoate. Pimeloyl-[acyl-carrier protein] + L-Alanine <=> 8-Amino-7-oxononanoate + Acyl-carrier protein + CO2 (R10124, EC 2.3.1.47). Catalysed by 8-amino-7-oxononanoate synthase: Hoch_6894.
2) New starting compound: Pimeloyl-CoA => 8-Amino-7-oxononanoate. Pimeloyl-CoA + L-Alanine <=> 8-Amino-7-oxononanoate + CoA + CO2 (R03210, EC 2.3.1.47). Catalysed by 8-amino-7-oxononanoate synthase: Hoch_6894.
3) 8-Amino-7-oxononanoate => 7,8-Diaminononanoate. S-Adenosyl-L-methionine + 8-Amino-7-oxononanoate <=> S-Adenosyl-4-methylthio-2-oxobutanoate + 7,8-Diaminononanoate (R03231, EC 2.6.1.62). Catalysed by adenosylmethionine---8-amino-7-oxononanoate aminotransferase: Hoch_6893.
4) 7,8-Diaminononanoate => Dethiobiotin. ATP + 7,8-Diaminononanoate + CO2 <=> ADP + Orthophosphate + Dethiobiotin (R03182, EC 6.3.3.3). Catalysed by dethiobiotin synthetase: Hoch_6892.
5) Dethiobiotin => Biotin. Dethiobiotin + Sulfur donor + 2 S-Adenosyl-L-methionine + 2 e- + 2 H+ <=> Biotin + 2 L-Methionine + 2 5'-Deoxyadenosine (R01078, EC 2.8.1.6). Catalysed by biotin synthase: Hoch_0506.

Molybdenum cofactor biosynthesis, GTP => molybdenum cofactor (module M00880, complete in this genome):
1) GTP => (8S)-3',8-Cyclo-7,8-dihydroguanosine 5'-triphosphate. GTP + S-Adenosyl-L-methionine + Reduced acceptor <=> (8S)-3',8-Cyclo-7,8-dihydroguanosine 5'-triphosphate + 5'-Deoxyadenosine + L-Methionine + Acceptor (R09394, EC 4.1.99.22). Catalysed by GTP 3',8-cyclase: Hoch_3349.
2) (8S)-3',8-Cyclo-7,8-dihydroguanosine 5'-triphosphate => Precursor Z. (8S)-3',8-Cyclo-7,8-dihydroguanosine 5'-triphosphate + H2O <=> Precursor Z + Diphosphate (R11372, EC 4.6.1.17). Catalysed by cyclic pyranopterin monophosphate synthase: Hoch_4461.
3) Precursor Z => Molybdopterin. Precursor Z + 2 Thiocarboxy-[sulfur-carrier protein] <=> Molybdopterin + 2 Sulfur-carrier protein (R09395, EC 2.8.1.12). Catalysed by MoaE-MoaD fusion protein: Hoch_4729.
4) Molybdopterin => Adenylated molybdopterin. ATP + Molybdopterin <=> Diphosphate + Adenylated molybdopterin (R09726, EC 2.7.7.75). Catalysed by molybdopterin adenylyltransferase: Hoch_6457.
5) Adenylated molybdopterin => Molybdoenzyme molybdenum cofactor. Adenylated molybdopterin + Molybdate <=> Molybdoenzyme molybdenum cofactor + AMP + H2O (R09735, EC 2.10.1.1). Catalysed by molybdopterin molybdotransferase: Hoch_1894.

Adenine ribonucleotide biosynthesis, IMP => ADP,ATP (module M00049, complete in this genome):
1) IMP => N6-(1,2-Dicarboxyethyl)-AMP. GTP + IMP + L-Aspartate <=> GDP + Orthophosphate + N6-(1,2-Dicarboxyethyl)-AMP (R01135, EC 6.3.4.4). Catalysed by adenylosuccinate synthase: Hoch_0610, Hoch_4469.
2) N6-(1,2-Dicarboxyethyl)-AMP => AMP. N6-(1,2-Dicarboxyethyl)-AMP <=> Fumarate + AMP (R01083, EC 4.3.2.2). Catalysed by adenylosuccinate lyase: Hoch_3844.
3) AMP => ADP. ATP + AMP <=> 2 ADP (R00127, EC 2.7.4.3). Catalysed by adenylate kinase: Hoch_6459.
4) ADP => ATP. ATP + NDP <=> ADP + Nucleoside triphosphate (R00331, EC 2.7.4.6). Catalysed by nucleoside-diphosphate kinase: Hoch_5149.

Lipoic acid biosynthesis, plants and bacteria, octanoyl-ACP => dihydrolipoyl-E2/H (module M00881, complete in this genome):
1) Octanoyl-[acp] => [Lipoyl-carrier protein E2]-N6-octanoyl-L-lysine. Octanoyl-[acp] + Lipoyl-carrier protein E2 <=> [Lipoyl-carrier protein E2]-N6-octanoyl-L-lysine + Acyl-carrier protein (R12427, EC 2.3.1.181). Catalysed by lipoyl(octanoyl) transferase: Hoch_4158, Hoch_6764.
2) [Lipoyl-carrier protein E2]-N6-octanoyl-L-lysine => Enzyme N6-(dihydrolipoyl)lysine. [Lipoyl-carrier protein E2]-N6-octanoyl-L-lysine + [Fe-S] cluster scaffold protein carrying a [4Fe-4S]2+ cluster + 2 S-Adenosyl-L-methionine + 2 Reduced [2Fe-2S] ferredoxin + 8 H+ <=> Enzyme N6-(dihydrolipoyl)lysine + [Fe-S] cluster scaffold protein + 2 Hydrogen sulfide + 4 Fe2+ + 2 L-Methionine + 2 5'-Deoxyadenosine + 2 Oxidized [2Fe-2S] ferredoxin (R12423, EC 2.8.1.8). Catalysed by lipoyl synthase: Hoch_3704.
3) From the substrate of step 1: Octanoyl-[acp] => [Glycine cleavage system H]-N6-octanoyl-L-lysine. Octanoyl-[acp] + Glycine cleavage system H <=> [Glycine cleavage system H]-N6-octanoyl-L-lysine + Acyl-carrier protein (R12428, EC 2.3.1.181). Catalysed by lipoyl(octanoyl) transferase: Hoch_4158, Hoch_6764.
4) [Glycine cleavage system H]-N6-octanoyl-L-lysine => Dihydrolipoylprotein. [Glycine cleavage system H]-N6-octanoyl-L-lysine + [Fe-S] cluster scaffold protein carrying a [4Fe-4S]2+ cluster + 2 S-Adenosyl-L-methionine + 2 Reduced [2Fe-2S] ferredoxin + 8 H+ <=> Dihydrolipoylprotein + [Fe-S] cluster scaffold protein + 2 Hydrogen sulfide + 4 Fe2+ + 2 L-Methionine + 2 5'-Deoxyadenosine + 2 Oxidized [2Fe-2S] ferredoxin (R12424, EC 2.8.1.8). Catalysed by lipoyl synthase: Hoch_3704.

Glutathione biosynthesis, glutamate => glutathione (module M00118, complete in this genome):
1) L-Glutamate => gamma-L-Glutamyl-L-cysteine. ATP + L-Glutamate + L-Cysteine <=> ADP + Orthophosphate + gamma-L-Glutamyl-L-cysteine (R00894, EC 6.3.2.2). Catalysed by glutamate---cysteine ligase: Hoch_4142.
2) gamma-L-Glutamyl-L-cysteine => Glutathione. ATP + gamma-L-Glutamyl-L-cysteine + Glycine <=> ADP + Orthophosphate + Glutathione (R00497, EC 6.3.2.3). Catalysed by glutathione synthase: Hoch_0049.

Riboflavin biosynthesis, plants and bacteria, GTP => riboflavin/FMN/FAD (module M00125, partly present):
1) GTP => 2,5-Diamino-6-(5-phospho-D-ribosylamino)pyrimidin-4(3H)-one. GTP + 4 H2O <=> Formate + 2,5-Diamino-6-(5-phospho-D-ribosylamino)pyrimidin-4(3H)-one + 2 Orthophosphate (R00425, EC 3.5.4.25). Catalysed by GTP cyclohydrolase II: Hoch_0545; 3,4-dihydroxy 2-butanone 4-phosphate synthase / GTP cyclohydrolase II: Hoch_0545, Hoch_3479.
2) 2,5-Diamino-6-(5-phospho-D-ribosylamino)pyrimidin-4(3H)-one => 5-Amino-6-(5'-phosphoribosylamino)uracil. 2,5-Diamino-6-(5-phospho-D-ribosylamino)pyrimidin-4(3H)-one + H2O <=> 5-Amino-6-(5'-phosphoribosylamino)uracil + Ammonia (R03459, EC 3.5.4.26). Catalysed by diaminohydroxyphosphoribosylaminopyrimidine deaminase / 5-amino-6-(5-phosphoribosylamino)uracil reductase: Hoch_3274, Hoch_3599.
3) 5-Amino-6-(5'-phosphoribosylamino)uracil => 5-Amino-6-(5'-phospho-D-ribitylamino)uracil. 5-Amino-6-(5'-phospho-D-ribitylamino)uracil + NADP+ <=> 5-Amino-6-(5'-phosphoribosylamino)uracil + NADPH + H+ (R03458, EC 1.1.1.193). Catalysed by diaminohydroxyphosphoribosylaminopyrimidine deaminase / 5-amino-6-(5-phosphoribosylamino)uracil reductase: Hoch_3274, Hoch_3599.
4) 5-Amino-6-(5'-phospho-D-ribitylamino)uracil => 5-Amino-6-(1-D-ribitylamino)uracil. Reaction R07280. No gene is listed for this step.
5) New starting compound: D-Ribulose 5-phosphate => L-3,4-Dihydroxybutan-2-one 4-phosphate. D-Ribulose 5-phosphate <=> L-3,4-Dihydroxybutan-2-one 4-phosphate + Formate (R07281, EC 4.1.99.12). Catalysed by 3,4-dihydroxy 2-butanone 4-phosphate synthase / GTP cyclohydrolase II: Hoch_0545, Hoch_3479.
6) 5-Amino-6-(1-D-ribitylamino)uracil + L-3,4-Dihydroxybutan-2-one 4-phosphate => 6,7-Dimethyl-8-(D-ribityl)lumazine. 5-Amino-6-(1-D-ribitylamino)uracil + L-3,4-Dihydroxybutan-2-one 4-phosphate <=> 6,7-Dimethyl-8-(D-ribityl)lumazine + 2 H2O + Orthophosphate (R04457, EC 2.5.1.78). Catalysed by 6,7-dimethyl-8-ribityllumazine synthase: Hoch_3480.
7) 6,7-Dimethyl-8-(D-ribityl)lumazine => Riboflavin. 2 6,7-Dimethyl-8-(D-ribityl)lumazine <=> Riboflavin + 5-Amino-6-(1-D-ribitylamino)uracil (R00066, EC 2.5.1.9). Catalysed by riboflavin synthase: Hoch_3478.
8) Riboflavin => FMN. ATP + Riboflavin <=> ADP + FMN (R00549, EC 2.7.1.26). Catalysed by riboflavin kinase / FMN adenylyltransferase: Hoch_2437.
9) FMN => FAD. ATP + FMN <=> Diphosphate + FAD (R00161, EC 2.7.7.2). Catalysed by riboflavin kinase / FMN adenylyltransferase: Hoch_2437.

Pimeloyl-ACP biosynthesis, BioC-BioH pathway, malonyl-ACP => pimeloyl-ACP (module M00572, partly present):
1) Malonyl-[acyl-carrier protein] => Malonyl-[acp] methyl ester. Reaction R09543. No gene is listed for this step.
2) Malonyl-[acp] methyl ester => 3-Ketoglutaryl-[acp] methyl ester. Malonyl-[acp] methyl ester + Malonyl-[acyl-carrier protein] <=> 3-Ketoglutaryl-[acp] methyl ester + CO2 + Acyl-carrier protein (R10115, EC 2.3.1.179). Catalysed by 3-oxoacyl-[acyl-carrier-protein] synthase II: Hoch_5649.
3) 3-Ketoglutaryl-[acp] methyl ester => 3-Hydroxyglutaryl-[acp] methyl ester. 3-Ketoglutaryl-[acp] methyl ester + NADPH + H+ <=> 3-Hydroxyglutaryl-[acp] methyl ester + NADP+ (R10116, EC 1.1.1.100). Catalysed by 3-oxoacyl-[acyl-carrier protein] reductase: Hoch_0481, Hoch_5030, Hoch_5197, Hoch_5651.
4) 3-Hydroxyglutaryl-[acp] methyl ester => Enoylglutaryl-[acp] methyl ester. 3-Hydroxyglutaryl-[acp] methyl ester <=> Enoylglutaryl-[acp] methyl ester + H2O (R10117, EC 4.2.1.59). Catalysed by 3-hydroxyacyl-[acyl-carrier-protein] dehydratase: Hoch_3970.
5) Enoylglutaryl-[acp] methyl ester => Glutaryl-[acp] methyl ester. Enoylglutaryl-[acp] methyl ester + NADPH + H+ <=> Glutaryl-[acp] methyl ester + NADP+ (R10118, EC 1.3.1.10). Catalysed by enoyl-[acyl-carrier protein] reductase I: Hoch_4907.
6) Glutaryl-[acp] methyl ester => 3-Ketopimeloyl-[acp] methyl ester. Glutaryl-[acp] methyl ester + Malonyl-[acyl-carrier protein] <=> 3-Ketopimeloyl-[acp] methyl ester + CO2 + Acyl-carrier protein (R10119, EC 2.3.1.179). Catalysed by 3-oxoacyl-[acyl-carrier-protein] synthase II: Hoch_5649.
7) 3-Ketopimeloyl-[acp] methyl ester => 3-Hydroxypimeloyl-[acp] methyl ester. 3-Ketopimeloyl-[acp] methyl ester + NADPH + H+ <=> 3-Hydroxypimeloyl-[acp] methyl ester + NADP+ (R10120, EC 1.1.1.100). Catalysed by 3-oxoacyl-[acyl-carrier protein] reductase: Hoch_0481, Hoch_5030, Hoch_5197, Hoch_5651.
8) 3-Hydroxypimeloyl-[acp] methyl ester => Enoylpimeloyl-[acp] methyl ester. 3-Hydroxypimeloyl-[acp] methyl ester <=> Enoylpimeloyl-[acp] methyl ester + H2O (R10121, EC 4.2.1.59). Catalysed by 3-hydroxyacyl-[acyl-carrier-protein] dehydratase: Hoch_3970.
9) Enoylpimeloyl-[acp] methyl ester => Pimeloyl-[acyl-carrier protein] methyl ester. Enoylpimeloyl-[acp] methyl ester + NADPH + H+ <=> Pimeloyl-[acyl-carrier protein] methyl ester + NADP+ (R10122, EC 1.3.1.10). Catalysed by enoyl-[acyl-carrier protein] reductase I: Hoch_4907.
10) Pimeloyl-[acyl-carrier protein] methyl ester => Pimeloyl-[acyl-carrier protein]. Reaction R09725. No gene is listed for this step.

Menaquinone biosynthesis, chorismate (+ polyprenyl-PP) => menaquinol (module M00116, partly present):
1) Chorismate <=> Isochorismate (R01717, EC 5.4.4.2). Catalysed by menaquinone-specific isochorismate synthase: Hoch_5716.
2) Isochorismate => 2-Succinyl-5-enolpyruvyl-6-hydroxy-3-cyclohexene-1-carboxylate. Isochorismate + 2-Oxoglutarate <=> 2-Succinyl-5-enolpyruvyl-6-hydroxy-3-cyclohexene-1-carboxylate + CO2 (R08165, EC 2.2.1.9). Catalysed by 2-succinyl-5-enolpyruvyl-6-hydroxy-3-cyclohexene-1-carboxylate synthase: Hoch_5717.
3) 2-Succinyl-5-enolpyruvyl-6-hydroxy-3-cyclohexene-1-carboxylate => (1R,6R)-6-Hydroxy-2-succinylcyclohexa-2,4-diene-1-carboxylate. 2-Succinyl-5-enolpyruvyl-6-hydroxy-3-cyclohexene-1-carboxylate <=> (1R,6R)-6-Hydroxy-2-succinylcyclohexa-2,4-diene-1-carboxylate + Pyruvate (R08166, EC 4.2.99.20). Catalysed by 2-succinyl-6-hydroxy-2,4-cyclohexadiene-1-carboxylate synthase: Hoch_5610.
4) (1R,6R)-6-Hydroxy-2-succinylcyclohexa-2,4-diene-1-carboxylate => 2-Succinylbenzoate. Reaction R04031. No gene is listed for this step.
